# Cardiolipin Biosynthesis CL(14:1(9Z)/16:1(9Z)/18:0/20:1(11Z)) (PW011221)

Organism: Saccharomyces cerevisiae S288C
Source: YMDB

## Proteins
Probable 1-acyl-sn-glycerol-3-phosphate acyltransferase (SLC1, YDL052C, P33333); Glycerol-3-phosphate O-acyltransferase 1 (GPT1, YBL011W, P32784); Glycerol-3-phosphate O-acyltransferase 2 (GPT2, YKR067W, P36148); Lysophospholipid acyltransferase (ALE1, YOR175C, Q08548); CDP-diacylglycerol--glycerol-3-phosphate 3-phosphatidyltransferase (PGS1, YCL004W, P25578); Phosphatidate cytidylyltransferase (CDS1, YBR029C, P38221); Cardiolipin synthase (CRD1, YDL142C, Q07560); Lipase 5 (TGL5, YOR081C, Q12043); Lipase 4 (TGL4, YKR089C, P36165); Phosphatidylglycerophosphatase GEP4, mitochondrial (GEP4, YHR100C, P38812); Taz1p (N1NWI7); Cld1p (N1P9W4); Mitochondrial distribution and morphology protein 35 (MDM35, YKL053C-A, O60200); Mitochondrial distribution and morphology protein 10 (MDM10, YAL010C, P18409); Maintenance of mitochondrial morphology protein 1 (MMM1, YLL006W, P41800); Mitochondrial distribution and morphology protein 34 (MDM34, YGL219C, P53083); Phosphatidate cytidylyltransferase, mitochondrial (TAM41, YGR046W, P53230); Protein UPS1, mitochondrial (UPS1, YLR193C, Q05776); Lysophosphatidic acid:oleoyl-CoA acyltransferase 1 (LOA1, YPR139C, Q06508); Mitochondrial distribution and morphology protein 12 (MDM12, YOL009C, Q92328)

## Metabolites
Coenzyme A; Glycerol 3-phosphate; Pyrophosphate; LPA(16:0/0:0); Cytidine triphosphate; Palmityl-CoA; Dihydroxyacetone phosphate; Cytidine monophosphate; NADPH; NADP; hexadec-2-enoyl-CoA; palmitoyl-CoA; hydron; water; phosphate; PA(16:0/16:1(9Z)); CL(14:1(9Z)/16:1(9Z)/18:0/20:1(11Z)); 1-MLCL(0:0/16:0/16:0/16:0); 2-MLCL(16:0/16:0/16:0/0:0); CDP-DG(14:1(9Z)/16:1(9Z)); CDP-DG(18:0/20:1(11Z)); PA(14:1(9Z)/16:1(9Z)); PGP(14:1(9Z)/16:1(9Z)); PG(14:1(9Z)/16:1(9Z)); Glycerone phosphate

## Reactions of these enzymes among the pathway's metabolites
1. PA(14:1(9Z)/16:1(9Z)) + Hydrogen Ion + Cytidine triphosphate => Pyrophosphate + CDP-DG(14:1(9Z)/16:1(9Z)); enzyme: Phosphatidate cytidylyltransferase (CDS1), Phosphatidate cytidylyltransferase, mitochondrial (TAM41)
2. CDP-DG(14:1(9Z)/16:1(9Z)) + Glycerol 3-phosphate => PGP(14:1(9Z)/16:1(9Z)) + Hydrogen Ion + Cytidine monophosphate; enzyme: CDP-diacylglycerol--glycerol-3-phosphate 3-phosphatidyltransferase (PGS1)
3. PGP(14:1(9Z)/16:1(9Z)) + Water => Phosphate + PG(14:1(9Z)/16:1(9Z)); enzyme: Phosphatidylglycerophosphatase GEP4, mitochondrial (GEP4)
4. PG(14:1(9Z)/16:1(9Z)) + CDP-DG(18:0/20:1(11Z)) => Cytidine monophosphate + Hydrogen Ion + CL(14:1(9Z)/16:1(9Z)/18:0/20:1(11Z)); enzyme: Cardiolipin synthase (CRD1)
5. CL(14:1(9Z)/16:1(9Z)/18:0/20:1(11Z)) => 1-MLCL(0:0/16:0/16:0/16:0); enzyme: Cld1p (N1P9W4)
6. 2-MLCL(16:0/16:0/16:0/0:0) => CL(14:1(9Z)/16:1(9Z)/18:0/20:1(11Z)); enzyme: Taz1p (N1NWI7)